# Biosynthesis of secondary metabolites - Pandoraea sp. XJJ-1 (part 1 of 2)
KEGG pathway panx01110
Organism: Pandoraea sp. XJJ-1 (Prokaryotes > Bacteria > Betaproteobacteria > Pandoraea)
Projected from a reference pathway through KEGG orthologs, so not all of it need apply to this organism.
Only part of this genome's gene assignments is listed here.
Class: Pathway map

[Histidine biosynthesis, PRPP => histidine (module M00026, complete in this genome)]
1) 5-Phospho-alpha-D-ribose 1-diphosphate <=> 1-(5-Phospho-D-ribosyl)-ATP. 1-(5-Phospho-D-ribosyl)-ATP + Diphosphate <=> ATP + 5-Phospho-alpha-D-ribose 1-diphosphate (R01071, EC 2.4.2.17). Catalysed by ATP phosphoribosyltransferase: hisG (OYT13_22855).
2) 1-(5-Phospho-D-ribosyl)-ATP <=> Phosphoribosyl-AMP. 1-(5-Phospho-D-ribosyl)-ATP + H2O <=> Phosphoribosyl-AMP + Diphosphate (R04035, EC 3.6.1.31). Catalysed by phosphoribosyl-ATP pyrophosphohydrolase: OYT13_22805.
3) Phosphoribosyl-AMP <=> 5-(5-Phospho-D-ribosylaminoformimino)-1-(5-phosphoribosyl)-imidazole-4-carboxamide. Phosphoribosyl-AMP + H2O <=> 5-(5-Phospho-D-ribosylaminoformimino)-1-(5-phosphoribosyl)-imidazole-4-carboxamide (R04037, EC 3.5.4.19). Catalysed by phosphoribosyl-AMP cyclohydrolase: hisI (OYT13_22810).
4) 5-(5-Phospho-D-ribosylaminoformimino)-1-(5-phosphoribosyl)-imidazole-4-carboxamide <=> N-(5'-Phospho-D-1'-ribulosylformimino)-5-amino-1-(5''-phospho-D-ribosyl)-4-imidazolecarboxamide (R04640, EC 5.3.1.16). Catalysed by phosphoribosylformimino-5-aminoimidazole carboxamide ribotide isomerase: hisA (OYT13_22820).
5) N-(5'-Phospho-D-1'-ribulosylformimino)-5-amino-1-(5''-phospho-D-ribosyl)-4-imidazolecarboxamide <=> D-erythro-1-(Imidazol-4-yl)glycerol 3-phosphate. N-(5'-Phospho-D-1'-ribulosylformimino)-5-amino-1-(5''-phospho-D-ribosyl)-4-imidazolecarboxamide + L-Glutamine <=> D-erythro-1-(Imidazol-4-yl)glycerol 3-phosphate + 1-(5'-Phosphoribosyl)-5-amino-4-imidazolecarboxamide + L-Glutamate (R04558, EC 4.3.2.10). Catalysed by imidazole glycerol-phosphate synthase subunit HisF: hisF (OYT13_22815); imidazole glycerol-phosphate synthase subunit HisH: hisH (OYT13_22825).
6) D-erythro-1-(Imidazol-4-yl)glycerol 3-phosphate <=> 3-(Imidazol-4-yl)-2-oxopropyl phosphate. D-erythro-1-(Imidazol-4-yl)glycerol 3-phosphate <=> 3-(Imidazol-4-yl)-2-oxopropyl phosphate + H2O (R03457, EC 4.2.1.19). Catalysed by imidazoleglycerol-phosphate dehydratase: hisB (OYT13_22835).
7) 3-(Imidazol-4-yl)-2-oxopropyl phosphate <=> L-Histidinol phosphate. L-Histidinol phosphate + 2-Oxoglutarate <=> 3-(Imidazol-4-yl)-2-oxopropyl phosphate + L-Glutamate (R03243, EC 2.6.1.9). Catalysed by histidinol-phosphate aminotransferase: hisC (OYT13_08785), hisC (OYT13_22840).
8) L-Histidinol phosphate <=> L-Histidinol. L-Histidinol phosphate + H2O <=> L-Histidinol + Orthophosphate (R03013, EC 3.1.3.15). Catalysed by histidinol-phosphatase: hisN (OYT13_07035).
9) L-Histidinol <=> L-Histidinal. L-Histidinol + NAD+ <=> L-Histidinal + NADH + H+ (R03012, EC 1.1.1.23). Catalysed by histidinol dehydrogenase: hisD (OYT13_22850).
10) L-Histidinal <=> L-Histidine. L-Histidinal + H2O + NAD+ <=> L-Histidine + NADH + H+ (R01163, EC 1.1.1.23). Catalysed by histidinol dehydrogenase: hisD.

[Valine/isoleucine biosynthesis, pyruvate => valine / 2-oxobutanoate => isoleucine (module M00019, complete in this genome)]
1) Pyruvate <=> (S)-2-Acetolactate. (S)-2-Acetolactate + CO2 <=> 2 Pyruvate (R00226, EC 2.2.1.6). Catalysed by acetolactate synthase I/III small subunit: ilvN (OYT13_14450).
2) (S)-2-Acetolactate <=> 3-Hydroxy-3-methyl-2-oxobutanoic acid (R05071, EC 1.1.1.86). Catalysed by ketol-acid reductoisomerase: ilvC (OYT13_14445).
3) 3-Hydroxy-3-methyl-2-oxobutanoic acid <=> (R)-2,3-Dihydroxy-3-methylbutanoate. (R)-2,3-Dihydroxy-3-methylbutanoate + NADP+ <=> 3-Hydroxy-3-methyl-2-oxobutanoic acid + NADPH + H+ (R04440, EC 1.1.1.86). Catalysed by ketol-acid reductoisomerase: ilvC.
- Alternative to steps 2-3: (S)-2-Acetolactate => (R)-2,3-Dihydroxy-3-methylbutanoate. (R)-2,3-Dihydroxy-3-methylbutanoate + NADP+ <=> (S)-2-Acetolactate + NADPH + H+ (R04439, EC 1.1.1.86). Catalysed by ketol-acid reductoisomerase: ilvC.
4) (R)-2,3-Dihydroxy-3-methylbutanoate <=> 3-Methyl-2-oxobutanoic acid. (R)-2,3-Dihydroxy-3-methylbutanoate <=> 3-Methyl-2-oxobutanoic acid + H2O (R04441, EC 4.2.1.9). Catalysed by dihydroxy-acid dehydratase: ilvD (OYT13_05480), ilvD (OYT13_05485).
5) 3-Methyl-2-oxobutanoic acid <=> L-Valine. Reaction R01214.
6) New starting compound: 2-Oxobutanoate <=> (S)-2-Aceto-2-hydroxybutanoate. Pyruvate + 2-Oxobutanoate <=> (S)-2-Aceto-2-hydroxybutanoate + CO2 (R08648, EC 2.2.1.6). Catalysed by acetolactate synthase I/III small subunit: ilvN.
7) (S)-2-Aceto-2-hydroxybutanoate <=> (R)-3-Hydroxy-3-methyl-2-oxopentanoate (R05069, EC 1.1.1.86). Catalysed by ketol-acid reductoisomerase: ilvC.
8) (R)-3-Hydroxy-3-methyl-2-oxopentanoate <=> (R)-2,3-Dihydroxy-3-methylpentanoate. (R)-2,3-Dihydroxy-3-methylpentanoate + NADP+ <=> (R)-3-Hydroxy-3-methyl-2-oxopentanoate + NADPH + H+ (R05068, EC 1.1.1.86). Catalysed by ketol-acid reductoisomerase: ilvC.
9) (R)-2,3-Dihydroxy-3-methylpentanoate <=> (S)-3-Methyl-2-oxopentanoic acid. (R)-2,3-Dihydroxy-3-methylpentanoate <=> (S)-3-Methyl-2-oxopentanoic acid + H2O (R05070, EC 4.2.1.9). Catalysed by dihydroxy-acid dehydratase: ilvD.
10) (S)-3-Methyl-2-oxopentanoic acid <=> L-Isoleucine. Reaction R02199.

[Tryptophan biosynthesis, chorismate => tryptophan (module M00023, complete in this genome)]
1) Chorismate <=> Anthranilate. Chorismate + Ammonia <=> Anthranilate + Pyruvate + H2O (R00985, EC 4.1.3.27). Catalysed by anthranilate synthase component I: trpE (OYT13_22335). Alternatively: Chorismate + L-Glutamine <=> Anthranilate + Pyruvate + L-Glutamate (R00986, EC 4.1.3.27). Catalysed by anthranilate synthase component I: trpE.
2) Anthranilate <=> N-(5-Phospho-D-ribosyl)anthranilate. Reaction R01073.
3) N-(5-Phospho-D-ribosyl)anthranilate <=> 1-(2-Carboxyphenylamino)-1-deoxy-D-ribulose 5-phosphate. Reaction R03509.
4) 1-(2-Carboxyphenylamino)-1-deoxy-D-ribulose 5-phosphate <=> Indoleglycerol phosphate. 1-(2-Carboxyphenylamino)-1-deoxy-D-ribulose 5-phosphate <=> Indoleglycerol phosphate + CO2 + H2O (R03508, EC 4.1.1.48). Catalysed by indole-3-glycerol phosphate synthase: trpC (OYT13_22390).
5) Indoleglycerol phosphate <=> L-Tryptophan. L-Serine + Indoleglycerol phosphate <=> L-Tryptophan + D-Glyceraldehyde 3-phosphate + H2O (R02722, EC 4.2.1.20). Catalysed by tryptophan synthase alpha chain: trpA (OYT13_08750).

[Phenylalanine biosynthesis, chorismate => phenylpyruvate => phenylalanine (module M00024, complete in this genome)]
1) Chorismate <=> Prephenate (R01715, EC 5.4.99.5). Catalysed by chorismate mutase / prephenate dehydratase: pheA (OYT13_05570).
2) Prephenate <=> Phenylpyruvate. Prephenate <=> Phenylpyruvate + H2O + CO2 (R01373, EC 4.2.1.51). Catalysed by chorismate mutase / prephenate dehydratase: pheA.
3) Phenylpyruvate <=> L-Phenylalanine. L-Phenylalanine + 2-Oxoglutarate <=> Phenylpyruvate + L-Glutamate (R00694, EC 2.6.1.9). Catalysed by histidinol-phosphate aminotransferase: hisC.

[Glyoxylate cycle (module M00012, complete in this genome)]
1) Acetyl-CoA + Oxaloacetate <=> Citrate. Citrate + CoA <=> Acetyl-CoA + H2O + Oxaloacetate (R00351, EC 2.3.3.5). Catalysed by 2-methylcitrate synthase: prpC (OYT13_15245).
2) Citrate <=> cis-Aconitate. Citrate <=> cis-Aconitate + H2O (R01325, EC 4.2.1.3). Catalysed by aconitate hydratase 2 / 2-methylisocitrate dehydratase: acnB (OYT13_00155); aconitate hydratase A / 2-methylisocitrate dehydratase: acnA (OYT13_07355), acnA (OYT13_08645).
3) cis-Aconitate <=> Isocitrate. Isocitrate <=> cis-Aconitate + H2O (R01900, EC 4.2.1.3). Catalysed by aconitate hydratase 2 / 2-methylisocitrate dehydratase: acnB; aconitate hydratase A / 2-methylisocitrate dehydratase: acnA.
4) Isocitrate <=> Glyoxylate. Reaction R00479.
5) Acetyl-CoA + Glyoxylate => (S)-Malate. Reaction R00472 or R00473 then R10612.
6) (S)-Malate <=> Oxaloacetate. Reaction R00342.

[Leucine biosynthesis, 2-oxoisovalerate => 2-oxoisocaproate (module M00432, complete in this genome)]
1) 3-Methyl-2-oxobutanoic acid + Acetyl-CoA <=> alpha-Isopropylmalate. Reaction R01213.
2) alpha-Isopropylmalate <=> (2R,3S)-3-Isopropylmalate. alpha-Isopropylmalate <=> 2-Isopropylmaleate + H2O (R03968, EC 4.2.1.33). Catalysed by 3-isopropylmalate/(R)-2-methylmalate dehydratase small subunit: leuD (OYT13_08710), leuD (OYT13_19250). Then: (2R,3S)-3-Isopropylmalate <=> 2-Isopropylmaleate + H2O (R04001, EC 4.2.1.33). Catalysed by 3-isopropylmalate/(R)-2-methylmalate dehydratase small subunit: leuD.
3) (2R,3S)-3-Isopropylmalate => 4-Methyl-2-oxopentanoate. (2R,3S)-3-Isopropylmalate + NAD+ <=> (2S)-2-Isopropyl-3-oxosuccinate + NADH + H+ (R04426, EC 1.1.1.85). Catalysed by 3-isopropylmalate dehydrogenase: leuB (OYT13_08715). Then: 4-Methyl-2-oxopentanoate + CO2 <=> (2S)-2-Isopropyl-3-oxosuccinate (R01652). Non-enzymatic.

[dTDP-L-Rha biosynthesis, Glc-1P => dTDP-L-Rha (module M00793, complete in this genome)]
1) D-Glucose 1-phosphate <=> dTDP-glucose. dTTP + D-Glucose 1-phosphate <=> Diphosphate + dTDP-glucose (R02328, EC 2.7.7.24). Catalysed by glucose-1-phosphate thymidylyltransferase: rfbA (OYT13_19005).
2) dTDP-glucose <=> dTDP-4-oxo-6-deoxy-D-glucose. dTDP-glucose <=> dTDP-4-oxo-6-deoxy-D-glucose + H2O (R06513, EC 4.2.1.46). Catalysed by dTDP-glucose 4,6-dehydratase: rfbB (OYT13_19010).
3) dTDP-4-oxo-6-deoxy-D-glucose <=> dTDP-4-dehydro-beta-L-rhamnose (R06514, EC 5.1.3.13). Catalysed by dTDP-4-dehydrorhamnose 3,5-epimerase: rfbC (OYT13_19000).
4) dTDP-4-dehydro-beta-L-rhamnose <=> dTDP-L-rhamnose. Reaction R02777.

[C5 isoprenoid biosynthesis, non-mevalonate pathway (module M00096, partly present)]
1) D-Glyceraldehyde 3-phosphate + Pyruvate <=> 1-Deoxy-D-xylulose 5-phosphate. Pyruvate + D-Glyceraldehyde 3-phosphate <=> 1-Deoxy-D-xylulose 5-phosphate + CO2 (R05636, EC 2.2.1.7). Catalysed by 1-deoxy-D-xylulose-5-phosphate synthase: dxs (OYT13_06665), dxs (OYT13_15600).
2) 1-Deoxy-D-xylulose 5-phosphate <=> 2-C-Methyl-D-erythritol 4-phosphate. 2-C-Methyl-D-erythritol 4-phosphate + NADP+ <=> 1-Deoxy-D-xylulose 5-phosphate + NADPH + H+ (R05688, EC 1.1.1.267). Catalysed by 1-deoxy-D-xylulose-5-phosphate reductoisomerase: ispC (OYT13_10160).
3) 2-C-Methyl-D-erythritol 4-phosphate <=> 4-(Cytidine 5'-diphospho)-2-C-methyl-D-erythritol. 2-C-Methyl-D-erythritol 4-phosphate + CTP <=> 4-(Cytidine 5'-diphospho)-2-C-methyl-D-erythritol + Diphosphate (R05633, EC 2.7.7.60). Catalysed by 2-C-methyl-D-erythritol 4-phosphate cytidylyltransferase: ispD (OYT13_13405).
4) 4-(Cytidine 5'-diphospho)-2-C-methyl-D-erythritol <=> 2-Phospho-4-(cytidine 5'-diphospho)-2-C-methyl-D-erythritol. 4-(Cytidine 5'-diphospho)-2-C-methyl-D-erythritol + ATP <=> 2-Phospho-4-(cytidine 5'-diphospho)-2-C-methyl-D-erythritol + ADP (R05634, EC 2.7.1.148). Catalysed by 4-diphosphocytidyl-2-C-methyl-D-erythritol kinase: ispE (OYT13_02545).
5) 2-Phospho-4-(cytidine 5'-diphospho)-2-C-methyl-D-erythritol <=> 2-C-Methyl-D-erythritol 2,4-cyclodiphosphate. 2-Phospho-4-(cytidine 5'-diphospho)-2-C-methyl-D-erythritol <=> 2-C-Methyl-D-erythritol 2,4-cyclodiphosphate + CMP (R05637, EC 4.6.1.12). Catalysed by 2-C-methyl-D-erythritol 2,4-cyclodiphosphate synthase: ispF (OYT13_13400).
6) 2-C-Methyl-D-erythritol 2,4-cyclodiphosphate <=> 1-Hydroxy-2-methyl-2-butenyl 4-diphosphate. 2-C-Methyl-D-erythritol 2,4-cyclodiphosphate + 2 Reduced ferredoxin <=> 1-Hydroxy-2-methyl-2-butenyl 4-diphosphate + H2O + 2 Oxidized ferredoxin (R08689, EC 1.17.7.1). Catalysed by (E)-4-hydroxy-3-methylbut-2-enyl-diphosphate synthase: ispG (OYT13_09085). Alternatively: 1-Hydroxy-2-methyl-2-butenyl 4-diphosphate + H2O + Oxidized flavodoxin <=> 2-C-Methyl-D-erythritol 2,4-cyclodiphosphate + Reduced flavodoxin (R10859, EC 1.17.7.3). Catalysed by (E)-4-hydroxy-3-methylbut-2-enyl-diphosphate synthase: ispG.
7) 1-Hydroxy-2-methyl-2-butenyl 4-diphosphate <=> Isopentenyl diphosphate. 1-Hydroxy-2-methyl-2-butenyl 4-diphosphate + 2 Reduced ferredoxin + 2 H+ <=> Isopentenyl diphosphate + 2 Oxidized ferredoxin + H2O (R05884, EC 1.17.7.4). Catalysed by 4-hydroxy-3-methylbut-2-en-1-yl diphosphate reductase: ispH (OYT13_06650), ispH (OYT13_19335).
8) Isopentenyl diphosphate <=> Dimethylallyl diphosphate. Reaction R01123.

[Lysine biosynthesis, DAP aminotransferase pathway, aspartate => lysine (module M00527, partly present)]
1) L-Aspartate <=> 4-Phospho-L-aspartate. ATP + L-Aspartate <=> ADP + 4-Phospho-L-aspartate (R00480, EC 2.7.2.4). Catalysed by aspartate kinase: OYT13_08865.
2) 4-Phospho-L-aspartate <=> L-Aspartate 4-semialdehyde. L-Aspartate 4-semialdehyde + Orthophosphate + NADP+ <=> 4-Phospho-L-aspartate + NADPH + H+ (R02291, EC 1.2.1.11). Catalysed by aspartate-semialdehyde dehydrogenase: asd (OYT13_08720).
3) L-Aspartate 4-semialdehyde <=> (2S,4S)-4-Hydroxy-2,3,4,5-tetrahydrodipicolinate. L-Aspartate 4-semialdehyde + Pyruvate <=> (2S,4S)-4-Hydroxy-2,3,4,5-tetrahydrodipicolinate + H2O (R10147, EC 4.3.3.7). Catalysed by 4-hydroxy-tetrahydrodipicolinate synthase: OYT13_05320.
4) (2S,4S)-4-Hydroxy-2,3,4,5-tetrahydrodipicolinate <=> 2,3,4,5-Tetrahydrodipicolinate. 2,3,4,5-Tetrahydrodipicolinate + NAD+ + H2O <=> (2S,4S)-4-Hydroxy-2,3,4,5-tetrahydrodipicolinate + NADH + H+ (R04198, EC 1.17.1.8). Catalysed by 4-hydroxy-tetrahydrodipicolinate reductase: dapB (OYT13_21810). Alternatively: 2,3,4,5-Tetrahydrodipicolinate + NADP+ + H2O <=> (2S,4S)-4-Hydroxy-2,3,4,5-tetrahydrodipicolinate + NADPH + H+ (R04199, EC 1.17.1.8). Catalysed by 4-hydroxy-tetrahydrodipicolinate reductase: dapB.
5) 2,3,4,5-Tetrahydrodipicolinate <=> LL-2,6-Diaminoheptanedioate. Reaction R07613.
6) LL-2,6-Diaminoheptanedioate <=> meso-2,6-Diaminoheptanedioate (R02735, EC 5.1.1.7). Catalysed by diaminopimelate epimerase: dapF (OYT13_00945).
7) meso-2,6-Diaminoheptanedioate <=> L-Lysine. meso-2,6-Diaminoheptanedioate <=> L-Lysine + CO2 (R00451, EC 4.1.1.20). Catalysed by diaminopimelate decarboxylase: lysA (OYT13_23020).

[Heme biosynthesis, plants and bacteria, glutamate => heme (module M00121, partly present)]
1) L-Glutamate <=> L-Glutamyl-tRNA(Glu). tRNA(Glu) + L-Glutamate + ATP <=> L-Glutamyl-tRNA(Glu) + Diphosphate + AMP (R05578, EC 6.1.1.17). Catalysed by glutamyl-tRNA synthetase: gltX (OYT13_08805).
2) L-Glutamyl-tRNA(Glu) <=> (S)-4-Amino-5-oxopentanoate. L-Glutamyl-tRNA(Glu) + NADPH + H+ <=> (S)-4-Amino-5-oxopentanoate + tRNA(Glu) + NADP+ (R04109, EC 1.2.1.70). Catalysed by glutamyl-tRNA reductase: hemA (OYT13_22470).
3) (S)-4-Amino-5-oxopentanoate <=> 5-Aminolevulinate. Reaction R02272.
4) 5-Aminolevulinate <=> Porphobilinogen. 2 5-Aminolevulinate <=> Porphobilinogen + 2 H2O (R00036, EC 4.2.1.24). Catalysed by porphobilinogen synthase: hemB (OYT13_23055).
5) Porphobilinogen <=> Hydroxymethylbilane. 4 Porphobilinogen + H2O <=> Hydroxymethylbilane + 4 Ammonia (R00084, EC 2.5.1.61). Catalysed by hydroxymethylbilane synthase: hemC (OYT13_05895).
6) Hydroxymethylbilane <=> Uroporphyrinogen III. Reaction R03165.
7) Uroporphyrinogen III <=> Coproporphyrinogen III. Uroporphyrinogen III <=> Coproporphyrinogen III + 4 CO2 (R03197, EC 4.1.1.37). Catalysed by uroporphyrinogen decarboxylase: hemE (OYT13_23995).
8) Coproporphyrinogen III <=> Protoporphyrinogen IX. Coproporphyrinogen III + Oxygen <=> Protoporphyrinogen IX + 2 CO2 + 2 H2O (R03220, EC 1.3.3.3). Catalysed by coproporphyrinogen III oxidase: hemF (OYT13_18940). Alternatively: Coproporphyrinogen III + 2 S-Adenosyl-L-methionine <=> Protoporphyrinogen IX + 2 CO2 + 2 L-Methionine + 2 5'-Deoxyadenosine (R06895, EC 1.3.98.3). Catalysed by oxygen-independent coproporphyrinogen III oxidase: hemN (OYT13_00730).
9) Protoporphyrinogen IX => Protoporphyrin. Reaction R03222 or R09489 or R12605.
10) Protoporphyrin <=> Heme. Reaction R00310.

[Shikimate pathway, phosphoenolpyruvate + erythrose-4P => chorismate (module M00022, partly present)]
1) Phosphoenolpyruvate + D-Erythrose 4-phosphate <=> 2-Dehydro-3-deoxy-D-arabino-heptonate 7-phosphate. Phosphoenolpyruvate + D-Erythrose 4-phosphate + H2O <=> 2-Dehydro-3-deoxy-D-arabino-heptonate 7-phosphate + Orthophosphate (R01826, EC 2.5.1.54). Catalysed by 3-deoxy-7-phosphoheptulonate synthase: aroG (OYT13_19825).
2) 2-Dehydro-3-deoxy-D-arabino-heptonate 7-phosphate <=> 3-Dehydroquinate. 2-Dehydro-3-deoxy-D-arabino-heptonate 7-phosphate <=> 3-Dehydroquinate + Orthophosphate (R03083, EC 4.2.3.4). Catalysed by 3-dehydroquinate synthase: aroB (OYT13_22985).
3) 3-Dehydroquinate <=> 3-Dehydroshikimate. 3-Dehydroquinate <=> 3-Dehydroshikimate + H2O (R03084, EC 4.2.1.10). Catalysed by 3-dehydroquinate dehydratase II: aroQ (OYT13_21935), aroQ (OYT13_22620).
4) 3-Dehydroshikimate <=> Shikimate. Shikimate + NADP+ <=> 3-Dehydroshikimate + NADPH + H+ (R02413, EC 1.1.1.25). Catalysed by shikimate dehydrogenase: aroE (OYT13_21900).
5) Shikimate <=> Shikimate 3-phosphate. Reaction R02412.
6) Shikimate 3-phosphate <=> 5-O-(1-Carboxyvinyl)-3-phosphoshikimate. Phosphoenolpyruvate + Shikimate 3-phosphate <=> Orthophosphate + 5-O-(1-Carboxyvinyl)-3-phosphoshikimate (R03460, EC 2.5.1.19). Catalysed by 3-phosphoshikimate 1-carboxyvinyltransferase: aroA (OYT13_05580).
7) 5-O-(1-Carboxyvinyl)-3-phosphoshikimate <=> Chorismate. 5-O-(1-Carboxyvinyl)-3-phosphoshikimate <=> Chorismate + Orthophosphate (R01714, EC 4.2.3.5). Catalysed by chorismate synthase: aroC (OYT13_14315).

[Ornithine-ammonia cycle (module M00978, partly present)]
1) Ammonia <=> L-Glutamine. ATP + L-Glutamate + Ammonia <=> ADP + Orthophosphate + L-Glutamine (R00253, EC 6.3.1.2). Catalysed by glutamine synthetase: glnA (OYT13_09530).
2) L-Glutamine <=> Carbamoyl phosphate. 2 ATP + L-Glutamine + HCO3- + H2O <=> 2 ADP + Orthophosphate + L-Glutamate + Carbamoyl phosphate (R00575, EC 6.3.5.5). Catalysed by carbamoyl-phosphate synthase large subunit: carB (OYT13_16105); carbamoyl-phosphate synthase small subunit: carA (OYT13_16115).
3) Carbamoyl phosphate <=> L-Citrulline. Carbamoyl phosphate + L-Ornithine <=> Orthophosphate + L-Citrulline (R01398, EC 2.1.3.3). Catalysed by ornithine carbamoyltransferase: argF (OYT13_19580).
4) L-Citrulline <=> N-(L-Arginino)succinate. ATP + L-Citrulline + L-Aspartate <=> AMP + Diphosphate + N-(L-Arginino)succinate (R01954, EC 6.3.4.5). Catalysed by argininosuccinate synthase: argG (OYT13_01585).
5) N-(L-Arginino)succinate <=> L-Arginine. N-(L-Arginino)succinate <=> Fumarate + L-Arginine (R01086, EC 4.3.2.1). Catalysed by argininosuccinate lyase: argH (OYT13_05880).
6) L-Arginine <=> CO2 + Ammonia. Reaction R13308.

[Further reactions]
- Acetyl-CoA <=> Acetoacetyl-CoA. 2 Acetyl-CoA <=> CoA + Acetoacetyl-CoA (R00238, EC 2.3.1.9). Catalysed by acetyl-CoA C-acetyltransferase: OYT13_01910, OYT13_13185.
- 2-Phosphoglycolate <=> Glycolate. 2-Phosphoglycolate + H2O <=> Glycolate + Orthophosphate (R01334, EC 3.1.3.18). Catalysed by phosphoglycolate phosphatase: OYT13_20835.
- Glycolate + Oxygen <=> Glyoxylate + Hydrogen peroxide (R00475, EC 1.1.3.15). Catalysed by glycolate dehydrogenase FAD-linked subunit: OYT13_20930; glycolate dehydrogenase FAD-binding subunit: glcE (OYT13_19850), glcE (OYT13_20935); glycolate dehydrogenase iron-sulfur subunit: glcF (OYT13_20940).
- Glyoxylate + L-Glutamate <=> 2-Oxoglutarate + Glycine. Glycine + 2-Oxoglutarate <=> Glyoxylate + L-Glutamate (R00372, EC 2.6.1.-). Catalysed by 2-aminoadipate transaminase: OYT13_02895.
- Glycine <=> L-Serine. 5,10-Methylenetetrahydrofolate + Glycine + H2O <=> Tetrahydrofolate + L-Serine (R00945, EC 2.1.2.1). Catalysed by glycine hydroxymethyltransferase: OYT13_17375.
- Glycine <=> Ammonia. Glycine + Tetrahydrofolate + NAD+ <=> 5,10-Methylenetetrahydrofolate + Ammonia + CO2 + NADH + H+ (R01221, EC 1.4.1.27). Catalysed by glycine cleavage system P protein (glycine dehydrogenase): gcvP (OYT13_24045); dihydrolipoyl dehydrogenase: lpdA (OYT13_09195), lpdA (OYT13_13655); glycine cleavage system T protein (aminomethyltransferase): gcvT (OYT13_24055); glycine cleavage system H protein: gcvH (OYT13_24050).
- GTP <=> 2,5-Diamino-6-(5-phospho-D-ribosylamino)pyrimidin-4(3H)-one. GTP + 4 H2O <=> Formate + 2,5-Diamino-6-(5-phospho-D-ribosylamino)pyrimidin-4(3H)-one + 2 Orthophosphate (R00425, EC 3.5.4.25). Catalysed by GTP cyclohydrolase II: ribA (OYT13_07420); 3,4-dihydroxy 2-butanone 4-phosphate synthase / GTP cyclohydrolase II: ribBA (OYT13_05025).
- 2,5-Diamino-6-(5-phospho-D-ribosylamino)pyrimidin-4(3H)-one <=> 5-Amino-6-(5'-phosphoribosylamino)uracil. 2,5-Diamino-6-(5-phospho-D-ribosylamino)pyrimidin-4(3H)-one + H2O <=> 5-Amino-6-(5'-phosphoribosylamino)uracil + Ammonia (R03459, EC 3.5.4.26). Catalysed by diaminohydroxyphosphoribosylaminopyrimidine deaminase / 5-amino-6-(5-phosphoribosylamino)uracil reductase: ribD (OYT13_05075).
- 5-Amino-6-(5'-phosphoribosylamino)uracil <=> 5-Amino-6-(5'-phospho-D-ribitylamino)uracil. 5-Amino-6-(5'-phospho-D-ribitylamino)uracil + NADP+ <=> 5-Amino-6-(5'-phosphoribosylamino)uracil + NADPH + H+ (R03458, EC 1.1.1.193). Catalysed by diaminohydroxyphosphoribosylaminopyrimidine deaminase / 5-amino-6-(5-phosphoribosylamino)uracil reductase: ribD.
- D-Ribulose 5-phosphate <=> L-3,4-Dihydroxybutan-2-one 4-phosphate. D-Ribulose 5-phosphate <=> L-3,4-Dihydroxybutan-2-one 4-phosphate + Formate (R07281, EC 4.1.99.12). Catalysed by 3,4-dihydroxy 2-butanone 4-phosphate synthase: ribB (OYT13_16470); 3,4-dihydroxy 2-butanone 4-phosphate synthase / GTP cyclohydrolase II: ribBA.
- 5-Amino-6-(1-D-ribitylamino)uracil + L-3,4-Dihydroxybutan-2-one 4-phosphate <=> 6,7-Dimethyl-8-(D-ribityl)lumazine. 5-Amino-6-(1-D-ribitylamino)uracil + L-3,4-Dihydroxybutan-2-one 4-phosphate <=> 6,7-Dimethyl-8-(D-ribityl)lumazine + 2 H2O + Orthophosphate (R04457, EC 2.5.1.78). Catalysed by 6,7-dimethyl-8-ribityllumazine synthase: ribH (OYT13_05020).
- Demethylmenaquinol <=> Menaquinol. Demethylmenaquinol + S-Adenosyl-L-methionine <=> Menaquinol + S-Adenosyl-L-homocysteine (R09736, EC 2.1.1.163). Catalysed by demethylmenaquinone methyltransferase / 2-methoxy-6-polyprenyl-1,4-benzoquinol methylase: ubiE (OYT13_03710).
- 4-Hydroxybenzoate + all-trans-Polyprenyl diphosphate <=> 4-Hydroxy-3-polyprenylbenzoate. all-trans-Polyprenyl diphosphate + 4-Hydroxybenzoate <=> 4-Hydroxy-3-polyprenylbenzoate + Diphosphate (R05000, EC 2.5.1.39). Catalysed by 4-hydroxybenzoate polyprenyltransferase: ubiA (OYT13_19880).
- 2-Polyprenyl-6-hydroxyphenol <=> 2-Polyprenyl-6-methoxyphenol. 2-Polyprenyl-6-hydroxyphenol + S-Adenosyl-L-methionine <=> 2-Polyprenyl-6-methoxyphenol + S-Adenosyl-L-homocysteine (R08769, EC 2.1.1.222). Catalysed by 2-polyprenyl-6-hydroxyphenyl methylase / 3-demethylubiquinone-9 3-methyltransferase: ubiG (OYT13_07780).
- 2-Methoxy-6-all-trans-polyprenyl-1,4-benzoquinol <=> 5-Methoxy-2-methyl-3-(all-trans-polyprenyl)benzene-1,4-diol. S-Adenosyl-L-methionine + 2-Methoxy-6-all-trans-polyprenyl-1,4-benzoquinol <=> S-Adenosyl-L-homocysteine + 5-Methoxy-2-methyl-3-(all-trans-polyprenyl)benzene-1,4-diol (R09737, EC 2.1.1.201). Catalysed by demethylmenaquinone methyltransferase / 2-methoxy-6-polyprenyl-1,4-benzoquinol methylase: ubiE.
- 3-Demethylubiquinol <=> Ubiquinol. S-Adenosyl-L-methionine + 3-Demethylubiquinol <=> S-Adenosyl-L-homocysteine + Ubiquinol (R12657, EC 2.1.1.64). Catalysed by 2-polyprenyl-6-hydroxyphenyl methylase / 3-demethylubiquinone-9 3-methyltransferase: ubiG.
- Uroporphyrinogen III <=> Precorrin 2. 2 S-Adenosyl-L-methionine + Uroporphyrinogen III <=> 2 S-Adenosyl-L-homocysteine + Precorrin 2 (R03194, EC 2.1.1.107). Catalysed by uroporphyrin-III C-methyltransferase: cobA (OYT13_05420), cobA (OYT13_18450).
- Indoleglycerol phosphate <=> Indole. Indoleglycerol phosphate <=> Indole + D-Glyceraldehyde 3-phosphate (R02340, EC 4.2.1.20). Catalysed by tryptophan synthase alpha chain: trpA.
- L-Methionine <=> S-Adenosyl-L-methionine. Orthophosphate + Diphosphate + S-Adenosyl-L-methionine <=> ATP + L-Methionine + H2O (R00177, EC 2.5.1.6). Catalysed by S-adenosylmethionine synthetase: metK (OYT13_00935).
- O-Phospho-L-serine <=> N-[(2S)-2-Amino-2-carboxyethyl]-L-glutamate. O-Phospho-L-serine + L-Glutamate <=> N-[(2S)-2-Amino-2-carboxyethyl]-L-glutamate + Orthophosphate (R11705, EC 2.5.1.140). Catalysed by N-(2-amino-2-carboxyethyl)-L-glutamate synthase: sbnA (OYT13_02330).
- Phosphoenolpyruvate <=> 3-Phosphonopyruvate (R00661, EC 5.4.2.9). Catalysed by phosphoenolpyruvate phosphomutase: aepX (OYT13_06680).
